SRR9220471.asm1 (Gibbons-Lab/2021_microbiome_course_data): Alternate Carbon, Levulinate Metabolism
Organism: an organism or community that the file does not name
7 reactions and 1 gene.
The model file names no subsystems; reactions are grouped by the subsystem or pathway that their identifiers have in BiGG, VMH, KEGG or MetaCyc, so a group may be only a fragment of its pathway.

- 4 Oxopentanoate + ATP + CoA -> 4 Oxopentanoyl CoA + AMP + Diphosphate in the cytosol. Levulinate CoA ligase, no gene assigned.
- 4 Oxopentanoyl CoA + H+ + NADH -> 4 Hydroxypentanoyl CoA + NAD+ in the cytosol. 4 Oxopentanoyl CoA 4 dehydrogenase (NAD), encoded by k141_21_381.
- 4 Hydroxypentanoyl CoA + ATP -> 4 Phosphooxypentanoyl CoA + ADP + H+ in the cytosol. 4 Hydroxypentanoyl CoA kinase, no gene assigned.
- 4 Phosphooxypentanoyl CoA -> 3 Pentenoyl CoA + Phosphate in the cytosol. 4 (Phosphooxy pentanoyl CoA mutase, no gene assigned.
- 3 Pentenoyl CoA <-> 2 Pentenoyl CoA in the cytosol. 4 (Phosphooxy pentanoyl CoA mutase, no gene assigned.
- 2 Pentenoyl CoA + H2O -> 3-Hydroxypentoyl-CoA in the cytosol. 4 (Phosphooxy pentanoyl CoA mutase, no gene assigned.
- 4 Oxopentanoyl CoA + H+ + NADPH -> 4 Hydroxypentanoyl CoA + NADP+ in the cytosol. 4 Oxopentanoyl CoA 4 dehydrogenase (NADP), encoded by k141_21_381.